One subsystem of SRR9220271.asm1 (Gibbons-Lab/2021_microbiome_course_data), a genome-scale metabolic model of an organism or community that the file does not name: 105 reactions and 90 genes.
The model file names no subsystems; reactions are grouped by the subsystem or pathway that their identifiers have in BiGG, VMH, KEGG or MetaCyc, so a group may be only a fragment of its pathway.

- (S)-Propane-1,2-diol [extracellular space] ⇌ (S)-Propane-1,2-diol [cytosol]. S-Propane-1,2-diol facilitated transport, encoded by k141_42_84.
- 1,4-alpha-D-glucan → Maltohexaose in the periplasm. Alpha-amylase (periplasm), encoded by k141_14_180.
- Arbutin 6-phosphate + H2O → D-Glucose 6-phosphate + Hydroquinone in the cytosol. Arbutin 6-phosphate glucohydrolase (EC 3.2.1.86), encoded by k141_24_186 or k141_24_187 or (k141_24_186 and k141_24_187).
- D-Glucose 1-phosphate ⇌ D-Glucose 6-phosphate in the cytosol. Phosphoglucomutase (EC 5.4.2.2, 5.4.2.5, 5.4.2.8), encoded by k141_24_183 or k141_55_31 or k141_60_52 or k141_9_92.
- N-acetylmuramate 6-phosphate + H2O → N-Acetyl-D-glucosamine 6-phosphate + D-Lactate in the cytosol. N-acetylmuramate 6-phosphate hydrolase (EC 4.2.1.126), encoded by k141_49_16.
- N-Acetyl-D-glucosamine 6-phosphate + H2O → Acetate + D-Glucosamine 6-phosphate in the cytosol. N-acetylglucosamine-6-phosphate deacetylase (EC 3.5.1.25), encoded by k141_51_6.
- D-Glucosamine 6-phosphate + H2O → D-Fructose 6-phosphate + Ammonium in the cytosol. Glucosamine-6-phosphate deaminase (EC 3.5.99.6), encoded by k141_65_21.
- Allulose 6-phosphate ⇌ D-Fructose 6-phosphate in the cytosol. Allulose 6-phosphate epimerase (EC 5.1.3.-), encoded by k141_49_205.
- D-Fructose 6-phosphate + H2O → D-Fructose + Phosphate in the cytosol. D-fructose 6-phosphate phosphatase, encoded by k141_3_78 or k141_46_16.
- ATP + D-Fructose → ADP + D-Fructose 6-phosphate + H+ in the cytosol. Hexokinase (D-fructose:ATP) (EC 2.7.1.1, 2.7.1.4), encoded by k141_3_33 or k141_42_133 or k141_49_148 or k141_9_41.
- D-Mannose 6-phosphate ⇌ D-Fructose 6-phosphate in the cytosol. Mannose-6-phosphate isomerase (EC 5.3.1.8), encoded by k141_49_149.
- NAD+ + D-Sorbitol 6-phosphate ⇌ D-Fructose 6-phosphate + H+ + NADH in the cytosol. Sorbitol-6-phosphate dehydrogenase (EC 1.1.1.140), encoded by k141_14_38 or k141_52_3.
- N-Acetyl-D-mannosamine 6-phosphate ⇌ N-Acetyl-D-glucosamine 6-phosphate in the cytosol. N-acetylmannosamine 6-phosphate epimerase (EC 5.1.3.9), encoded by k141_49_68.
- Adenosine + H2O → Adenine + D-Ribose in the cytosol. Adenosine hydrolase (EC 3.2.2.1, 3.2.2.7, 3.2.2.8), encoded by k141_3_55.
- ATP + D-Ribose → ADP + H+ + Alpha-D-Ribose 5-phosphate in the cytosol. Ribokinase (EC 2.7.1.15), encoded by k141_36_36 or k141_49_148.
- Alpha-D-Ribose 1-phosphate ⇌ Alpha-D-Ribose 5-phosphate in the cytosol. Phosphopentomutase (EC 5.4.2.2, 5.4.2.7), encoded by k141_24_183 or k141_52_97 or k141_60_52 or k141_9_92.
- H2O + Alpha-D-Ribose 5-phosphate → Phosphate + D-Ribose in the cytosol. Ribose 5-phosphate phosphatase, encoded by k141_3_78 or k141_46_16.
- Butanol + NAD+ ⇌ Butanal + H+ + NADH in the cytosol. Alcohol dehydrogenase (butanol) (EC 1.1.1.-), encoded by k141_55_76.
- Butanal + H2O + NAD+ → Butyrate (n-C4:0) + 2 H+ + NADH in the cytosol. Aldehyde dehydrogenase (butanal, NAD), encoded by k141_42_96.
- H2O + NAD+ + Phenylacetaldehyde ⇌ 2 H+ + NADH + Phenylacetic acid in the cytosol. Aldehyde dehydrogenase (phenylacetaldehyde, NAD) (EC 1.2.1.39, 1.2.1.5), encoded by k141_42_96.
- ATP + CoA + Phenylacetic acid → AMP + Phenylacetyl-CoA + Diphosphate in the cytosol. Phenylacetate-CoA ligase (EC 6.2.1.30), no gene assigned.
- D-Allose + ATP → ADP + D-Allose 6-phosphate + H+ in the cytosol. Allose kinase (EC 2.7.1.55), no gene assigned.
- D-Allose 6-phosphate ⇌ Allulose 6-phosphate in the cytosol. Allose 6-phosphate isomerase (EC 5.3.1.6), encoded by k141_24_43.
- Allantoate + 2 H2O + 2 H+ → CO2 + 2 Ammonium + (-)-Ureidoglycolate in the cytosol. Allantoate amidohydrolase (EC 3.5.3.9), no gene assigned.
- N-Acetyl-D-mannosamine + ATP → N-Acetyl-D-mannosamine 6-phosphate + ADP + H+ in the cytosol. N-acetyl-D-mannosamine kinase (EC 2.7.1.60), encoded by k141_37_84 or k141_3_33.
- D Arabinose ⇌ D-Ribulose in the cytosol. L-fucose isomerase (EC 5.3.1.3), encoded by k141_49_202.
- L-Arginine + H2O → L-Citrulline + Ammonium in the cytosol. Arginine deiminase (EC 3.5.3.6), encoded by k141_37_61.
- L-ascorbate-6-phosphate + H2O → 3-keto-L-gulonate-6-phosphate + H+ in the cytosol. L-ascorbate 6-phosphate lactonase (EC 3.1.1.-), encoded by k141_51_8.
- 3-keto-L-gulonate-6-phosphate + H+ → CO2 + L-Xylulose 5-phosphate in the cytosol. 3-keto-L-gulonate 6-phosphate decarboxylase (EC 4.1.1.85), encoded by k141_51_12.
- L-Xylulose 5-phosphate → L-Ribulose 5-phosphate in the cytosol. L-xylulose 5-phosphate 3-epimerase (EC 5.-.-.-, 5.1.3.22), encoded by k141_51_13.
- L-Ribulose 5-phosphate ⇌ D-Xylulose 5-phosphate in the cytosol. L-ribulose-phosphate 4-epimerase (EC 5.1.3.4), encoded by k141_51_14 or k141_53_114.
- 6-Phospho-beta-D-glucosyl-(1,4)-D-glucose + H2O → D-Glucose 6-phosphate + D-Glucose in the cytosol. 6-phospho-beta-glucosidase, encoded by k141_24_186 or k141_24_187 or k141_60_102.
- Cytidine + H2O → Cytosine + D-Ribose in the cytosol. Cytidine hydrolase (EC 3.2.2.3, 3.2.2.8), encoded by k141_3_55.
- 2,3-diaminopropionate + H2O + H+ → 2 Ammonium + Pyruvate in the cytosol. 2,3-diaminopropionate amonnia lyase (EC 4.3.1.15), no gene assigned.
- Diacetylchitobiose-6-phosphate + H2O → N-Acetyl-D-glucosamine 6-phosphate + N-Acetyl-D-glucosamine in the cytosol. Diacetylchitobiose-6-phosphate hydrolase, encoded by k141_24_187.
- Dihydroxyacetone + Phosphoenolpyruvate → Dihydroxyacetone phosphate + Pyruvate in the cytosol. Dihydroxyacetone phosphotransferase (EC 2.7.1.121), encoded by (k141_55_41 and k141_55_42) or (k141_27_145 and k141_27_146 and k141_55_41 and k141_55_42) or (k141_27_145 and k141_27_146 and k141_55_41 and k141_55_42 and k141_55_43).
- L-Fuculose 1-phosphate ⇌ Dihydroxyacetone phosphate + L-Lactaldehyde in the cytosol. L-fuculose 1-phosphate aldolase (EC 4.1.2.17), encoded by k141_49_203.
- Glycerol 3-phosphate + NADP+ ⇌ Dihydroxyacetone phosphate + H+ + NADPH in the cytosol. Glycerol-3-phosphate dehydrogenase (NADP) (EC 1.1.1.94), encoded by k141_3_7 or k141_60_150.
- L-Rhamnulose 1-phosphate ⇌ Dihydroxyacetone phosphate + L-Lactaldehyde in the cytosol. Rhamnulose-1-phosphate aldolase (EC 4.1.2.19), encoded by k141_49_201.
- D-Tagatose 1,6-biphosphate ⇌ Dihydroxyacetone phosphate + Glyceraldehyde 3-phosphate in the cytosol. Tagatose-bisphosphate aldolase (EC 4.1.2.40), encoded by k141_3_153 or k141_49_87 or k141_52_80.
- Glyceraldehyde 3-phosphate + H2O → D-Glyceraldehyde + Phosphate in the cytosol. Glyceraldehyde-3-phosphate phosphatase, encoded by k141_46_16.
- D-Glyceraldehyde + H+ + NADH ⇌ Glycerol + NAD+ in the cytosol. Alcohol dehydrogenase (glycerol) (EC 1.1.1.21, 1.1.1.72), encoded by k141_39_24 or k141_55_110 or k141_55_76.
- ATP + Glycerol → ADP + Glycerol 3-phosphate + H+ in the cytosol. Glycerol kinase (EC 2.7.1.30), encoded by k141_42_82 or k141_53_27.
- Glycerol 3-phosphate + H2O → Glycerol + Phosphate in the cytosol. Glycerol-3-phosphatase (EC 3.1.3.2, 3.1.3.21), encoded by k141_60_174.
- H2O + L-Lactaldehyde + NAD+ → 2 H+ + L-Lactate + NADH in the cytosol. Lactaldehyde dehydrogenase (EC 1.2.1.22), encoded by k141_42_96.
- ATP + Deoxyribose → 2-Deoxy-D-ribose 5-phosphate + ADP + H+ in the cytosol. Deoxyribokinase (EC 2.7.1.15), encoded by k141_36_36 or k141_49_148.
- 2-Deoxy-D-ribose 5-phosphate → Acetaldehyde + Glyceraldehyde 3-phosphate in the cytosol. Deoxyribose-phosphate aldolase (EC 4.1.2.4), encoded by k141_52_103.
- Acetaldehyde + H2O + NAD+ → Acetate + 2 H+ + NADH in the cytosol. Aldehyde dehydrogenase (acetaldehyde, NAD) (EC 1.2.1.3, 1.2.1.5), encoded by k141_42_96.
- Acetaldehyde + H2O + NADP+ → Acetate + 2 H+ + NADPH in the cytosol. Aldehyde dehydrogenase (acetaldehyde, NADP) (EC 1.2.1.-, 1.2.1.4, 1.2.1.5), encoded by k141_14_228 or k141_42_96.
- 2-Deoxy-D-ribose 1-phosphate ⇌ 2-Deoxy-D-ribose 5-phosphate in the cytosol. Phosphopentomutase 2 (deoxyribose) (EC 5.4.2.7), encoded by k141_52_97.
- D-Fructose 1-phosphate + H2O → D-Fructose + Phosphate in the cytosol. D-fructose 1-phosphate phosphatase, encoded by k141_3_78 or k141_46_16.
- L-Fucose ⇌ L-fuculose in the cytosol. L-fucose isomerase (EC 5.3.1.3), encoded by k141_49_202.
- ATP + L-fuculose → ADP + L-Fuculose 1-phosphate + H+ in the cytosol. L-fuculokinase (EC 2.7.1.51), no gene assigned.
- H2O + Sucrose 6-phosphate → D-Fructose + D-Glucose 6-phosphate in the cytosol. Beta-fructofuranosidase (EC 3.2.1.26), encoded by k141_36_87.
- ATP + D-Fructose 1-phosphate → ADP + D-Fructose 1,6-bisphosphate + H+ in the cytosol. Fructose-1-phosphate kinase (EC 2.7.1.56), encoded by k141_36_36 or k141_49_86 or k141_9_77.
- H2O + Melibiose → D-Galactose + D-Glucose in the cytosol. A-galactosidase (melibiose) (EC 3.2.1.22), encoded by k141_14_180 or k141_9_55.
- ATP + D-Galactose ⇌ ADP + Alpha-D-Galactose 1-phosphate + H+ in the cytosol. Galactokinase (EC 2.7.1.6), encoded by k141_55_71 or k141_60_31.
- Gamma-glutamyl-gamma aminobutyric acid + H2O → 4-Aminobutanoate + L-Glutamate in the cytosol. Gamma-glutamyl-gamma-aminobutyric acid hydrolase (EC 3.5.1.94), encoded by k141_3_92.
- ATP + L-Glutamate + Putrescine → ADP + Gamma-glutamyl-putrescine + H+ + Phosphate in the cytosol. Gamma glutamyl putrescine synthase (EC 6.3.1.11), encoded by k141_3_164.
- Gamma-glutamyl-putrescine + H2O + O2 → Gamma-glutamyl-gamma-butyraldehyde + Hydrogen peroxide + Ammonium in the cytosol. Gamma glutamyl putrescine oxidase, no gene assigned.
- Galactitol 1-phosphate + NAD+ ⇌ H+ + NADH + D-Tagatose 6-phosphate in the cytosol. Galactitol-1-phosphate dehydrogenase (EC 1.1.1.251), encoded by k141_36_13.
- ATP + D-Tagatose 6-phosphate → ADP + H+ + D-Tagatose 1,6-biphosphate in the cytosol. Phosphofructokinase (EC 2.7.1.11, 2.7.1.144, 2.7.1.56), encoded by k141_20_8 or k141_49_86 or k141_9_77.
- (3S)-3-Hydroxyadipyl-CoA + NAD+ ⇌ H+ + NADH + 3-Oxoadipyl-CoA in the cytosol. 3-hydroxyadipyl-CoA dehydrogenase (NAD+) (EC 1.1.1.157, 1.1.1.35), no gene assigned.
- H+ + Hydroxypyruvate + NADH → (R)-Glycerate + NAD+ in the cytosol. Hydroxypyruvate reductase (NADH) (EC 1.1.1.26, 1.1.1.29, 1.1.1.81), encoded by k141_14_121 or k141_27_117 or k141_36_14 or k141_53_123.
- 2-Hydroxy-3-oxopropanoate + H+ + NADH ⇌ (R)-Glycerate + NAD+ in the cytosol. Tartronate semialdehyde reductase (EC 1.1.1.60), encoded by k141_27_149.
- Myo-Inositol + O2 ⇌ D-Glucuronate + H2O + H+ in the cytosol. Myo-Inositol:oxygen oxidoreductase (EC 1.13.99.1), no gene assigned.
- D-Glucuronate ⇌ D-Fructuronate in the cytosol. Glucuronate isomerase (D-glucuronate) (EC 5.3.1.12), no gene assigned.
- D-Mannonate + NAD+ ⇌ D-Fructuronate + H+ + NADH in the cytosol. Mannonate oxidoreductase (EC 1.1.1.57), no gene assigned.
- H2O + Lactose → D-Galactose + D-Glucose in the cytosol. B-galactosidase (EC 3.2.1.108, 3.2.1.23), encoded by k141_9_43 or k141_9_54.
- H2O + Lactose → D-Galactose + D-Glucose in the periplasm. B-galactosidase (EC 3.2.1.108, 3.2.1.23), encoded by k141_9_43.
- H2O + 2(alpha-D-Mannosyl-6-phosphate)-D-glycerate → (R)-Glycerate + D-Mannose 6-phosphate in the cytosol. 2-O-alpha-mannosyl-6-phosphate-D-glycerate hydrolase (EC 3.2.1.170), encoded by k141_42_132.
- H2O + D-Mannose 6-phosphate → D-Mannose + Phosphate in the cytosol. Mannose 6-phosphate phosphatase, encoded by k141_3_78 or k141_46_16.
- ATP + D-Mannose → ADP + H+ + D-Mannose 6-phosphate in the cytosol. Hexokinase (D-mannose:ATP) (EC 2.7.1.1, 2.7.1.7), encoded by k141_3_33.
- D-Mannose 1-phosphate ⇌ D-Mannose 6-phosphate in the cytosol. Phosphomannomutase (EC 5.4.2.8), encoded by k141_24_183 or k141_60_52 or k141_9_92.
- H2O + Maltoheptaose → D-Glucose + Maltohexaose in the cytosol. Maltodextrin glucosidase (maltoheptaose) (EC 3.2.1.20), encoded by k141_14_180 or k141_42_68.
- H2O + Maltohexaose → D-Glucose + Maltopentaose in the cytosol. Maltodextrin glucosidase (maltohexaose) (EC 3.2.1.20), encoded by k141_14_180 or k141_42_68.
- H2O + Maltopentaose → D-Glucose + Maltotetraose in the cytosol. Maltodextrin glucosidase (maltopentaose) (EC 3.2.1.20, 3.2.1.74), encoded by k141_14_180 or k141_42_68.
- H2O + Maltotetraose → D-Glucose + Maltotriose in the cytosol. Maltodextrin glucosidase (maltotetraose), encoded by k141_14_180 or k141_42_68.
- H2O + Maltotriose → D-Glucose + Maltose in the cytosol. Maltodextrin glucosidase (maltotriose) (EC 3.2.1.20), encoded by k141_14_180 or k141_42_68.
- Trehalose ⇌ Maltose in the cytosol. Maltose trehalose isomerase (EC 5.4.99.16), encoded by k141_42_68 or k141_55_3.
- D-Mannonate → 2-Dehydro-3-deoxy-D-gluconate + H2O in the cytosol. D-mannonate hydrolyase (EC 4.2.1.8), no gene assigned.
- 2-Dehydro-3-deoxy-D-gluconate + ATP → 2-Dehydro-3-deoxy-D-gluconate 6-phosphate + ADP + H+ in the cytosol. 2-dehydro-3-deoxygluconokinase (EC 2.7.1.178, 2.7.1.45), encoded by k141_49_54.
- 2-Oxobutanoate + CoA → Formate + Propanoyl-CoA in the cytosol. 2-Oxobutanoate formate lyase (EC 2.3.1.54), encoded by k141_36_132 or k141_36_133 or (k141_36_132 and k141_36_133).
- NADP+ + Propanoyl-CoA ⇌ H+ + NADPH + Propenoyl-CoA in the cytosol. Propanoyl-CoA:NADP+ 2-oxidoreductase (EC 1.3.1.-, 1.3.1.84), encoded by k141_39_24.
- Phosphate + Propanoyl-CoA → CoA + Propanoyl phosphate in the cytosol. Phosphate acetyltransferase (EC 2.3.1.222, 2.3.1.8), encoded by k141_39_6.
- ADP + Propanoyl phosphate ⇌ ATP + Propionate (n-C3:0) in the cytosol. Propionate kinase (EC 2.7.2.15), encoded by k141_64_3.
- Propanoyl-CoA + Succinate → Propionate (n-C3:0) + Succinyl-CoA in the cytosol. Propanoyl-CoA: succinate CoA-transferase (EC 2.8.3.1), no gene assigned.
- 2-Phosphoglycolate + H2O → Glycolate + Phosphate in the cytosol. Phosphoglycolate phosphatase (EC 3.1.3.18), encoded by k141_46_16 or k141_55_31 or k141_60_174.
- Glycolate + Ubiquinone-8 → Glyoxylate + Ubiquinol-8 in the cytosol. Glycolate oxidase, encoded by k141_3_107.
- Glycolate + Menaquinone 8 → Glyoxylate + Menaquinol 8 in the cytosol. Glycolate oxidase, encoded by k141_3_107.
- 2-Demethylmenaquinone 8 + Glycolate → 2-Demethylmenaquinol 8 + Glyoxylate in the cytosol. Glycolate oxidase, encoded by k141_3_107.
- H+ + D-Lactaldehyde + NADPH → (R)-Propane-1,2-diol + NADP+ in the cytosol. Propane-1,2-diol:NADP+ 1-oxidoreductase (EC 1.1.1), encoded by k141_36_54 or k141_37_47.
- L-Rhamnose ⇌ L-Rhamnulose in the cytosol. L-rhamnose isomerase (EC 5.3.1.14), no gene assigned.
- ATP + L-Rhamnulose → ADP + H+ + L-Rhamnulose 1-phosphate in the cytosol. Rhamnulokinase (EC 2.7.1.5), encoded by k141_49_201.
- H2O + D-Ribulose 5-phosphate → Phosphate + D-Ribulose in the cytosol. Ribulose-5-Phosphate Phosphatase, encoded by k141_46_16.
- H2O + Sucrose → D-Fructose + D-Glucose in the cytosol. Sucrose hydrolyzing enzyme (EC 2.4.1.10, 2.4.1.4, 2.4.1.9, 3.2.1.10, 3.2.1.20, 3.2.1.26, 3.2.1.48), encoded by k141_14_136 or k141_36_87 or k141_42_68.
- H2O + Alpha,alpha'-Trehalose 6-phosphate → D-Glucose 6-phosphate + D-Glucose in the cytosol. Trehalose-6-phosphate hydrolase (EC 3.2.1.122, 3.2.1.93), encoded by k141_42_68 or k141_55_3.
- H2O + UDP-N-acetyl-D-glucosamine → N-Acetyl-D-glucosamine 1-phosphate + 2 H+ + UMP in the periplasm. UDP-N-acetyl-D-glucosamine pyrophosphohydrolase (periplasm) (EC 3.6.1.45), encoded by k141_49_42.
- N-Acetyl-D-glucosamine 1-phosphate + H2O → N-Acetyl-D-glucosamine + Phosphate in the periplasm. N-acetyl-D-glucosamine 1-phosphatase (periplasm) (EC 3.1.3.10), no gene assigned.
- UDPglucose ⇌ UDPgalactose in the cytosol. UDPglucose 4-epimerase (EC 5.1.3.2), encoded by k141_24_166 or k141_27_108 or k141_37_78.
- H2O + Uridine → D-Ribose + Uracil in the cytosol. Uridine hydrolase (EC 3.2.2.3), encoded by k141_3_55.
- ATP + D-Xylulose → ADP + H+ + D-Xylulose 5-phosphate in the cytosol. Xylulokinase (EC 2.7.1.17), encoded by k141_53_27.
- 5-Dehydro-D-gluconate + H+ + NADPH → D-Gluconate + NADP+ in the cytosol. 5-dehydro-D-gluconate reductase (EC 1.1.1.69), encoded by k141_37_36.
- D-Gluconate + NAD+ ⇌ 5-Dehydro-D-gluconate + H+ + NADH in the cytosol. 5-keto-D-gluconate 5-reductase, encoded by k141_37_36.
- ATP + D-Gluconate → 6-Phospho-D-gluconate + ADP + H+ in the cytosol. Gluconokinase (EC 2.7.1.12), encoded by k141_53_27.

Genes: k141_42_84, k141_37_36, k141_14_180, k141_24_186, k141_24_187, k141_49_16, k141_3_55, k141_51_6, k141_39_24, k141_55_110, k141_55_76, k141_42_96, k141_14_228, k141_24_43, k141_49_205, k141_49_68, k141_37_84, k141_3_33, k141_49_202, k141_37_61, k141_51_8, k141_60_102, k141_49_54, k141_55_41, k141_55_42, k141_27_145, k141_27_146, k141_55_43, k141_36_36, k141_49_148, k141_52_103, k141_3_78, k141_46_16, k141_49_203, k141_36_87, k141_49_86, k141_9_77, k141_3_7, k141_60_150, k141_60_174, k141_65_21, k141_55_71, k141_60_31, k141_9_55, k141_3_92, k141_3_164, k141_36_13, k141_3_107, k141_42_82, k141_53_27, k141_42_133, k141_9_41, k141_14_121, k141_27_117, k141_36_14, k141_53_123, k141_51_12, k141_9_43, k141_9_54, k141_49_149, k141_42_132, k141_42_68, k141_55_3, k141_36_132, k141_36_133, k141_20_8, k141_55_31, k141_24_183, k141_60_52, k141_9_92, k141_64_3, k141_36_54, k141_37_47, k141_52_97, k141_39_6, k141_51_14, k141_53_114, k141_49_201, k141_14_38, k141_52_3, k141_14_136, k141_3_153, k141_49_87, k141_52_80, k141_27_149, k141_49_42, k141_24_166, k141_27_108, k141_37_78, k141_51_13

Subsystem: Alternate Carbon Metabolism